Pathway: Benzoate degradation - Pseudomonas aeruginosa B18
KEGG pathway sech00362
Organism: Pseudomonas aeruginosa B18 (Prokaryotes > Bacteria > other Gammaproteobacteria > Pseudomonas)
Genes are placed on KEGG's reference pathway by orthology. The organism may not use every step.
Class: Metabolism > Xenobiotics biodegradation and metabolism

Catechol ortho-cleavage, catechol => 3-oxoadipate (module M00568, complete in this genome):
1) Catechol => cis,cis-Muconate. Catechol + Oxygen <=> cis,cis-Muconate (R00817, EC 1.13.11.1). Catalysed by catechol 1,2-dioxygenase: B18_24610.
2) cis,cis-Muconate <=> (S)-5-Oxo-2,5-dihydrofuran-2-acetate (R06989, EC 5.5.1.1). Catalysed by muconate cycloisomerase: B18_24620.
3) (S)-5-Oxo-2,5-dihydrofuran-2-acetate <=> 2-Oxo-2,3-dihydrofuran-5-acetate (R06990, EC 5.3.3.4). Catalysed by muconolactone D-isomerase: B18_24615.
4) 2-Oxo-2,3-dihydrofuran-5-acetate => 3-Oxoadipate. 2-Oxo-2,3-dihydrofuran-5-acetate + H2O <=> 3-Oxoadipate (R02991, EC 3.1.1.24). Catalysed by 3-oxoadipate enol-lactonase: B18_05465, B18_06755, B18_29105.

Further reactions:
- Cyclohexane-1-carboxylate => trans-4-Hydroxycyclohexanecarboxylate. Cyclohexane-1-carboxylate + 2 Reduced ferredoxin + Oxygen + 2 H+ <=> trans-4-Hydroxycyclohexanecarboxylate + 2 Oxidized ferredoxin + H2O (R13327, EC 1.14.15.40). Catalysed by ferredoxin, 2Fe-2S: B18_02060.
- 3-Oxoadipyl-CoA => Succinyl-CoA + Acetyl-CoA. Succinyl-CoA + Acetyl-CoA <=> CoA + 3-Oxoadipyl-CoA (R00829, EC 2.3.1.16, 2.3.1.174). Catalysed by acetyl-CoA acyltransferase: B18_00325, B18_27665, B18_28040; 3-oxoadipyl-CoA thiolase: B18_06770.
- 3,4-Dihydroxybenzoate => 3-Carboxy-cis,cis-muconate. 3,4-Dihydroxybenzoate + Oxygen <=> 3-Carboxy-cis,cis-muconate (R01631, EC 1.13.11.3). Catalysed by protocatechuate 3,4-dioxygenase, alpha subunit: B18_07110; protocatechuate 3,4-dioxygenase, beta subunit: B18_07115.
- 3-Carboxy-cis,cis-muconate => 2-Carboxy-2,5-dihydro-5-oxofuran-2-acetate. 2-Carboxy-2,5-dihydro-5-oxofuran-2-acetate <=> 3-Carboxy-cis,cis-muconate (R03307, EC 5.5.1.2). Catalysed by 3-carboxy-cis,cis-muconate cycloisomerase: B18_06760.
- 2-Carboxy-2,5-dihydro-5-oxofuran-2-acetate <=> 2-Oxo-2,3-dihydrofuran-5-acetate. 2-Carboxy-2,5-dihydro-5-oxofuran-2-acetate <=> 2-Oxo-2,3-dihydrofuran-5-acetate + CO2 (R03470, EC 4.1.1.44). Catalysed by 4-carboxymuconolactone decarboxylase: B18_06750, B18_13715.
- 4-Hydroxybenzoate <=> 3,4-Dihydroxybenzoate. 4-Hydroxybenzoate + Oxygen + NADPH + H+ <=> 3,4-Dihydroxybenzoate + NADP+ + H2O (R01298, EC 1.14.13.2). Catalysed by p-hydroxybenzoate 3-monooxygenase: B18_06675.
- 4-Hydroxybenzoyl-CoA => 4-Hydroxybenzoate. 4-Hydroxybenzoyl-CoA + H2O <=> 4-Hydroxybenzoate + CoA (R01301, EC 3.1.2.23). Catalysed by 4-hydroxybenzoyl-CoA thioesterase: B18_16520.
- 3-Hydroxypimeloyl-CoA => 3-Oxopimeloyl-CoA. 3-Hydroxypimeloyl-CoA + NAD+ <=> 3-Oxopimeloyl-CoA + NADH + H+ (R05305, EC 1.1.1.35). Catalysed by 3-hydroxyacyl-CoA dehydrogenase / enoyl-CoA hydratase / 3-hydroxybutyryl-CoA epimerase: B18_20510; 3-hydroxyacyl-CoA dehydrogenase / enoyl-CoA hydratase / 3-hydroxybutyryl-CoA epimerase / enoyl-CoA isomerase: B18_28045.
- 3-Oxopimeloyl-CoA => Glutaryl-CoA. 3-Oxopimeloyl-CoA + CoA <=> Glutaryl-CoA + Acetyl-CoA (R05586, EC 2.3.1.16). Catalysed by acetyl-CoA acyltransferase: B18_00325, B18_27665, B18_28040.
- Glutaryl-CoA => Crotonoyl-CoA. Glutaryl-CoA + Electron-transferring flavoprotein <=> Crotonoyl-CoA + Reduced electron-transferring flavoprotein + CO2 (R02488, EC 1.3.8.6). Catalysed by glutaryl-CoA dehydrogenase: B18_05640.
- Crotonoyl-CoA => (S)-3-Hydroxybutanoyl-CoA. (S)-3-Hydroxybutanoyl-CoA <=> Crotonoyl-CoA + H2O (R03026, EC 4.2.1.17). Catalysed by enoyl-CoA hydratase: B18_00940, B18_19930; 3-hydroxyacyl-CoA dehydrogenase / enoyl-CoA hydratase / 3-hydroxybutyryl-CoA epimerase: B18_20510; 3-hydroxyacyl-CoA dehydrogenase / enoyl-CoA hydratase / 3-hydroxybutyryl-CoA epimerase / enoyl-CoA isomerase: B18_28045.
- (S)-3-Hydroxybutanoyl-CoA => Acetoacetyl-CoA. (S)-3-Hydroxybutanoyl-CoA + NADP+ <=> Acetoacetyl-CoA + NADPH + H+ (R01976, EC 1.1.1.157). Catalysed by 3-hydroxybutyryl-CoA dehydrogenase: B18_00935, B18_19925.
- Acetoacetyl-CoA => Acetyl-CoA. 2 Acetyl-CoA <=> CoA + Acetoacetyl-CoA (R00238, EC 2.3.1.16, 2.3.1.9). Catalysed by acetyl-CoA C-acetyltransferase: B18_02665, B18_12020, B18_20505, B18_21905, B18_24850; acetyl-CoA acyltransferase: B18_00325, B18_27665, B18_28040.
- Benzoate => (1R,6S)-1,6-Dihydroxycyclohexa-2,4-diene-1-carboxylate. Benzoate + NADH + H+ + Oxygen <=> (1R,6S)-1,6-Dihydroxycyclohexa-2,4-diene-1-carboxylate + NAD+ (R05621, EC 1.14.12.10). Catalysed by benzoate/toluate 1,2-dioxygenase subunit alpha: B18_24665; benzoate/toluate 1,2-dioxygenase subunit beta: B18_24660; benzoate/toluate 1,2-dioxygenase reductase component: B18_24655.
- (1R,6S)-1,6-Dihydroxycyclohexa-2,4-diene-1-carboxylate => Catechol. (1R,6S)-1,6-Dihydroxycyclohexa-2,4-diene-1-carboxylate + NAD+ <=> Catechol + NADH + CO2 + H+ (R00813, EC 1.3.1.25). Catalysed by dihydroxycyclohexadiene carboxylate dehydrogenase: B18_24650.
- Benzoate => (1R,6S)-1,6-Dihydroxycyclohexa-2,4-diene-1-carboxylate. Benzoate + NADPH + H+ + Oxygen <=> (1R,6S)-1,6-Dihydroxycyclohexa-2,4-diene-1-carboxylate + NADP+ (R05622, EC 1.14.12.10). Catalysed by benzoate/toluate 1,2-dioxygenase subunit alpha: B18_24665; benzoate/toluate 1,2-dioxygenase subunit beta: B18_24660; benzoate/toluate 1,2-dioxygenase reductase component: B18_24655.

Modules complete in this genome:
- Benzoate degradation, benzoate => catechol / methylbenzoate => methylcatechol (M00551)
- Catechol ortho-cleavage, catechol => 3-oxoadipate (M00568)
